Pentose and glucuronate interconversions in Streptococcus agalactiae str Gottschalk 1003A
Subsystem of AGORA2 Streptococcus agalactiae str Gottschalk 1003A, a genome-scale metabolic model of Streptococcus agalactiae str Gottschalk 1003A, version 2.01. It holds 18 reactions and 23 genes.

reaction | equation | compartment | EC | gene rule | PMID
ABNTHL: D-Arabinonate hydro-lyase | D-Arabinonate <-> 2-Dehydro-3-deoxy-D-xylonate + H2O | cytosol | - | WP_001270884.1 | -
ABTOXy: L-arabinitol:NADP oxidoreductase | L-arabinitol + NADP+ <-> L-arabinose + H+ + NADPH | cytosol | 1.1.1.21 | SAG0194_RS112755 | -
ARAI: L-arabinose isomerase | L-arabinose <-> L-Ribulose | cytosol | 5.3.1.4 | SAG0194_RS111990 or WP_001294263.1 or SAG0194_RS111820 | -
DOGDH: 2-deoxy-D-gluconate 3-dehydrogenase | 2-Deoxy-D-gluconate + NAD+ <-> 3-Dehydro-2-deoxy-D-gluconate + H+ + NADH | cytosol | - | SAG0194_RS119335 | -
GLCNOR: D-Gluconate:NAD+ 5-oxidoreductase | D-gluconate + NAD+ <-> 5-Dehydro-D-gluconate + H+ + NADH | cytosol | - | WP_000139169.1 | -
GLRNTPT: ATP:D-galacturonate 1-phosphotransferase | ATP + D-Galacturonate <-> ADP + D-Galacturonate 1-phosphate | cytosol | - | udk | -
GUI1: glucuronate isomerase (D-glucuronate) | D-glucuronate <-> D-Fructuronate | cytosol | 5.3.1.12 | WP_000885296.1 or SAG0194_RS120135 | -
MANAO: Mannonate oxidoreductase | D-Mannonate + NAD+ <-> D-Fructuronate + H+ + NADH | cytosol | 1.1.1.57 | SAG0194_RS120145 | -
GUI2: glucuronate isomerase (D-galacturonate) | D-Galacturonate <-> D-Tagaturonate | cytosol | 5.3.1.12 | WP_000885296.1 or SAG0194_RS120135 | -
MNNH: D-mannonate hydrolyase | D-Mannonate -> 2-Dehydro-3-deoxy-D-gluconate + H2O | cytosol | 4.2.1.8 | WP_000426045.1 or SAG0194_RS120140 | -
DDGLK: 2-dehydro-3-deoxygluconokinase | 2-Dehydro-3-deoxy-D-gluconate + ATP -> 2-Dehydro-3-deoxy-D-gluconate 6-phosphate + ADP + H+ | cytosol | 2.7.1.178, 2.7.1.45 | (SAG0194_RS119345 or SAG0194_RS120115) or SAG0194_RS120800 | -
DGC3D2: 2-deoxy-D-gluconate 3-dehydrogenase | 2-Dehydro-3-deoxy-D-gluconate + NAD+ <-> 2,5-Diketo-3-deoxy-D-gluconate + H+ + NADH | cytosol | - | SAG0194_RS119335 | -
RB5PE: L-ribulose-5-phosphate 3-epimerase | L-Ribulose 5-phosphate <-> L-Xylulose 5-phosphate | cytosol | 5.1.3.22, 5.-.-.- | 1154888.3.1816_38.peg | -
RBP4E: L-ribulose-phosphate 4-epimerase | L-Ribulose 5-phosphate <-> D-xylulose 5-phosphate(2-) | cytosol | 5.1.3.4 | WP_001129982.1 or SAG0194_RS119130 | -
RMPA2: Rhamnulose-1-phosphate aldolase (xylulose-1-phosphate) | L-Xylulose 1-phosphate -> Dihydroxyacetone phosphate + glycolaldehyde | cytosol | 4.1.2.19 | SAG0194_RS119075 | -
UCPGPT: UDP galactose:undecaprenyl-phosphate galactose phosphotransferase | Undecaprenyl phosphate + UDP-D-galactose(2-) <-> alpha-D-Galactosyl-diphosphoundecaprenol + UMP | cytosol | - | SAG0194_RS118780 | -
UDPG46HL: UDP-glucose 4,6-hydro-lyase (UDP-4-dehydro-6-deoxy-D-glucose-forming) | UDPglucose <-> H2O + UDP-4-dehydro-6-deoxy-D-glucose | cytosol | - | WP_000426045.1 or SAG0194_RS120140 | -
XYLI1: xylose isomerase | aldehydo-D-xylose <-> D-xylulose | cytosol | 5.3.1.5 | QOR44_RS02235 or SAG0194_RS117175 | -